A KEGG organism pathway
Organism: Dactylosporangium roseum (Prokaryotes > Bacteria > Actinomycetota > Dactylosporangium)
Genes are placed on KEGG's reference pathway by orthology. The organism may not use every step.
Only part of this genome's gene assignments is listed here.

Reactions
* Nitrate => Nitrite. Nitrite + Acceptor + H2O <=> Nitrate + Reduced acceptor (R00798, EC 1.7.99.-). Catalysed by nitrate reductase / nitrite oxidoreductase, beta subunit: narH (Drose_23320); nitrate reductase gamma subunit: narI (Drose_23330).
* Nitrate => Nitrite. Nitrate + Hydroquinone <=> Nitrite + Quinone + H2O (R09497, EC 1.7.5.1). Catalysed by nitrate reductase / nitrite oxidoreductase, beta subunit: narH; nitrate reductase gamma subunit: narI.

The pathway described above: Nitrogen cycle - Dactylosporangium roseum
KEGG pathway dros01310
Class: Pathway map
